Pathway: Biosynthesis of cofactors - Cryptococcus bacillisporus
KEGG pathway cbas01240
Organism: Cryptococcus bacillisporus (Eukaryotes > Fungi > Basidiomycetes > Tremellomycetes)
Projected from a reference pathway through KEGG orthologs, so not all of it need apply to this organism.
Class: Pathway map

[Heme biosynthesis, animals and fungi, glycine => heme (module M00868, complete in this genome)]
1. Glycine => 5-Aminolevulinate. Succinyl-CoA + Glycine <=> 5-Aminolevulinate + CoA + CO2 (R00830, EC 2.3.1.37). Catalysed by 5-aminolevulinate synthase: I312_101481 (91981529).
2. 5-Aminolevulinate => Porphobilinogen. 2 5-Aminolevulinate <=> Porphobilinogen + 2 H2O (R00036, EC 4.2.1.24). Catalysed by porphobilinogen synthase: I312_102766 (91982812).
3. Porphobilinogen => Hydroxymethylbilane. 4 Porphobilinogen + H2O <=> Hydroxymethylbilane + 4 Ammonia (R00084, EC 2.5.1.61). Catalysed by hydroxymethylbilane synthase: I312_101900 (91981948).
4. Hydroxymethylbilane => Uroporphyrinogen III. Hydroxymethylbilane <=> Uroporphyrinogen III + H2O (R03165, EC 4.2.1.75). Catalysed by uroporphyrinogen-III synthase: I312_105287 (91985332).
5. Uroporphyrinogen III => Coproporphyrinogen III. Uroporphyrinogen III <=> Coproporphyrinogen III + 4 CO2 (R03197, EC 4.1.1.37). Catalysed by uroporphyrinogen decarboxylase: I312_103055 (91983101).
6. Coproporphyrinogen III => Protoporphyrinogen IX. Coproporphyrinogen III + Oxygen <=> Protoporphyrinogen IX + 2 CO2 + 2 H2O (R03220, EC 1.3.3.3). Catalysed by coproporphyrinogen III oxidase: I312_104266 (91984311).
7. Protoporphyrinogen IX => Protoporphyrin. Protoporphyrinogen IX + 3 Oxygen <=> Protoporphyrin + 3 Hydrogen peroxide (R03222, EC 1.3.3.4). Catalysed by protoporphyrinogen/coproporphyrinogen III oxidase: I312_105082 (91985127).
8. Protoporphyrin => Heme. Protoporphyrin + Fe2+ <=> Heme + 2 H+ (R00310, EC 4.98.1.1). Catalysed by protoporphyrin/coproporphyrin ferrochelatase: I312_103844 (91983889).

[Ubiquinone biosynthesis, eukaryotes, 4-hydroxybenzoate + polyprenyl-PP => ubiquinone (module M00128, complete in this genome)]
1. 4-Hydroxybenzoate + all-trans-Polyprenyl diphosphate => 4-Hydroxy-3-polyprenylbenzoate. all-trans-Polyprenyl diphosphate + 4-Hydroxybenzoate <=> 4-Hydroxy-3-polyprenylbenzoate + Diphosphate (R05000, EC 2.5.1.39). Catalysed by 4-hydroxybenzoate polyprenyltransferase: I312_101847 (91981895).
2. 4-Hydroxy-3-polyprenylbenzoate => 3,4-Dihydroxy-5-polyprenylbenzoate. 4-Hydroxy-3-polyprenylbenzoate + 2 Reduced [2Fe-2S] ferredoxin + Oxygen + 2 H+ <=> 3,4-Dihydroxy-5-polyprenylbenzoate + 2 Oxidized [2Fe-2S] ferredoxin + H2O (R08770, EC 1.14.15.45). Catalysed by 4-hydroxy-3-polyprenylbenzoate 5-hydroxylase / 2-methoxy-6-polyprenylphenol 4-hydroxylase: I312_103225 (91983270).
3. 3,4-Dihydroxy-5-polyprenylbenzoate => 3-Methoxy-4-hydroxy-5-polyprenylbenzoate. 3,4-Dihydroxy-5-polyprenylbenzoate + S-Adenosyl-L-methionine <=> 3-Methoxy-4-hydroxy-5-polyprenylbenzoate + S-Adenosyl-L-homocysteine (R08771, EC 2.1.1.114). Catalysed by polyprenyldihydroxybenzoate methyltransferase / 3-demethylubiquinol 3-O-methyltransferase: I312_105449 (91985494).
4. 3-Methoxy-4-hydroxy-5-polyprenylbenzoate => 2-Polyprenyl-6-methoxyphenol. 3-Methoxy-4-hydroxy-5-polyprenylbenzoate <=> 2-Polyprenyl-6-methoxyphenol + CO2 (R08772, EC 4.1.1.130). Catalysed by 4-hydroxy-3-methoxy-5-polyprenylbenzoate decarboxylase: I312_105239 (91985284).
5. 2-Polyprenyl-6-methoxyphenol => 2-Methoxy-6-all-trans-polyprenyl-1,4-benzoquinol. 2-Polyprenyl-6-methoxyphenol + 2 Reduced [2Fe-2S] ferredoxin + Oxygen + 2 H+ <=> 2-Methoxy-6-all-trans-polyprenyl-1,4-benzoquinol + 2 Oxidized [2Fe-2S] ferredoxin + H2O (R13426, EC 1.14.15.46). Catalysed by 4-hydroxy-3-polyprenylbenzoate 5-hydroxylase / 2-methoxy-6-polyprenylphenol 4-hydroxylase: I312_103225.
6. 2-Methoxy-6-all-trans-polyprenyl-1,4-benzoquinol => 5-Methoxy-2-methyl-3-(all-trans-polyprenyl)benzene-1,4-diol. S-Adenosyl-L-methionine + 2-Methoxy-6-all-trans-polyprenyl-1,4-benzoquinol <=> S-Adenosyl-L-homocysteine + 5-Methoxy-2-methyl-3-(all-trans-polyprenyl)benzene-1,4-diol (R09737, EC 2.1.1.201). Catalysed by 2-methoxy-6-polyprenyl-1,4-benzoquinol methylase: I312_102514 (91982561).
7. 5-Methoxy-2-methyl-3-(all-trans-polyprenyl)benzene-1,4-diol => 2-Polyprenyl-3-methyl-6-methoxy-1,4-benzoquinone. Reaction R13456. No gene is listed for this step.
8. 2-Polyprenyl-3-methyl-6-methoxy-1,4-benzoquinone => 2-Polyprenyl-3-methyl-5-hydroxy-6-methoxy-1,4-benzoquinone. 2-Polyprenyl-3-methyl-6-methoxy-1,4-benzoquinone + NADH + Oxygen <=> 2-Polyprenyl-3-methyl-5-hydroxy-6-methoxy-1,4-benzoquinone + NAD+ + H2O (R13408, EC 1.14.13.253). Catalysed by 3-demethoxyubiquinone 3-hydroxylase (NADH): I312_100545 (91980593).
9. 2-Polyprenyl-3-methyl-5-hydroxy-6-methoxy-1,4-benzoquinone => Ubiquinone. 2-Polyprenyl-3-methyl-5-hydroxy-6-methoxy-1,4-benzoquinone + S-Adenosyl-L-methionine <=> Ubiquinone + S-Adenosyl-L-homocysteine (R08781, EC 2.1.1.64). Catalysed by polyprenyldihydroxybenzoate methyltransferase / 3-demethylubiquinol 3-O-methyltransferase: I312_105449.

[De novo pyrimidine biosynthesis, glutamine (+ PRPP) => UMP (module M00051, complete in this genome)]
1. L-Glutamine => Carbamoyl phosphate. 2 ATP + L-Glutamine + HCO3- + H2O <=> 2 ADP + Orthophosphate + L-Glutamate + Carbamoyl phosphate (R00575, EC 6.3.5.5). Catalysed by carbamoyl-phosphate synthase large subunit: I312_105965 (91986009); carbamoyl-phosphate synthase small subunit: I312_100561 (91980609); carbamoyl-phosphate synthase / aspartate carbamoyltransferase: I312_101101 (91981149).
2. Carbamoyl phosphate => N-Carbamoyl-L-aspartate. Carbamoyl phosphate + L-Aspartate <=> Orthophosphate + N-Carbamoyl-L-aspartate (R01397, EC 2.1.3.2). Catalysed by carbamoyl-phosphate synthase / aspartate carbamoyltransferase: I312_101101.
3. N-Carbamoyl-L-aspartate => (S)-Dihydroorotate. (S)-Dihydroorotate + H2O <=> N-Carbamoyl-L-aspartate (R01993, EC 3.5.2.3). Catalysed by dihydroorotase: I312_100983 (91981031).
4. (S)-Dihydroorotate => Orotate. (S)-Dihydroorotate + Quinone <=> Orotate + Hydroquinone (R01868, EC 1.3.5.2). Catalysed by dihydroorotate dehydrogenase: I312_102099 (91982147).
5. Orotate + 5-Phospho-alpha-D-ribose 1-diphosphate => Orotidine 5'-phosphate. Orotidine 5'-phosphate + Diphosphate <=> Orotate + 5-Phospho-alpha-D-ribose 1-diphosphate (R01870, EC 2.4.2.10). Catalysed by orotate phosphoribosyltransferase: I312_105072 (91985117).
6. Orotidine 5'-phosphate => UMP. Orotidine 5'-phosphate <=> UMP + CO2 (R00965, EC 4.1.1.23). Catalysed by orotidine-5'-phosphate decarboxylase: I312_100824 (91980872).

[Adenine ribonucleotide biosynthesis, IMP => ADP,ATP (module M00049, complete in this genome)]
1. IMP => N6-(1,2-Dicarboxyethyl)-AMP. GTP + IMP + L-Aspartate <=> GDP + Orthophosphate + N6-(1,2-Dicarboxyethyl)-AMP (R01135, EC 6.3.4.4). Catalysed by adenylosuccinate synthase: I312_102161 (91982209).
2. N6-(1,2-Dicarboxyethyl)-AMP => AMP. N6-(1,2-Dicarboxyethyl)-AMP <=> Fumarate + AMP (R01083, EC 4.3.2.2). Catalysed by adenylosuccinate lyase: I312_105009 (91985054).
3. AMP => ADP. ATP + AMP <=> 2 ADP (R00127, EC 2.7.4.3). Catalysed by adenylate kinase: I312_105199 (91985244); adenylate kinase: I312_105792 (91985837). Alternatively: Nucleoside triphosphate + AMP <=> NDP + ADP (R00333, EC 2.7.4.10). Catalysed by nucleoside-triphosphate--adenylate kinase: I312_106804 (91986847).
4. ADP => ATP. ATP + NDP <=> ADP + Nucleoside triphosphate (R00331, EC 2.7.4.6). Catalysed by nucleoside-diphosphate kinase: I312_100017 (91980065), I312_104436 (91984481).

[Pyrimidine ribonucleotide biosynthesis, UMP => UDP/UTP,CDP/CTP (module M00052, complete in this genome)]
1. UMP <=> UDP. ATP + UMP <=> ADP + UDP (R00158, EC 2.7.4.14). Catalysed by UMP-CMP kinase: I312_103718 (91983763).
2. UDP <=> UTP. ATP + UDP <=> ADP + UTP (R00156, EC 2.7.4.6). Catalysed by nucleoside-diphosphate kinase: I312_100017, I312_104436.
3. UTP => CTP. ATP + UTP + Ammonia <=> ADP + Orthophosphate + CTP (R00571, EC 6.3.4.2). Catalysed by CTP synthase: I312_102360 (91982407). Alternatively: ATP + UTP + L-Glutamine + H2O <=> ADP + Orthophosphate + CTP + L-Glutamate (R00573, EC 6.3.4.2). Catalysed by CTP synthase: I312_102360.
4. CTP <=> CDP. ATP + CDP <=> ADP + CTP (R00570, EC 2.7.4.6). Catalysed by nucleoside-diphosphate kinase: I312_100017, I312_104436.

[Biotin biosynthesis, pimeloyl-ACP/CoA => biotin (module M00123, complete in this genome)]
1. Pimeloyl-[acyl-carrier protein] => 8-Amino-7-oxononanoate. Pimeloyl-[acyl-carrier protein] + L-Alanine <=> 8-Amino-7-oxononanoate + Acyl-carrier protein + CO2 (R10124, EC 2.3.1.47). Catalysed by 8-amino-7-oxononanoate synthase: I312_102614 (91982661).
2. New starting compound: Pimeloyl-CoA => 8-Amino-7-oxononanoate. Pimeloyl-CoA + L-Alanine <=> 8-Amino-7-oxononanoate + CoA + CO2 (R03210, EC 2.3.1.47). Catalysed by 8-amino-7-oxononanoate synthase: I312_102614.
3. 8-Amino-7-oxononanoate => 7,8-Diaminononanoate. S-Adenosyl-L-methionine + 8-Amino-7-oxononanoate <=> S-Adenosyl-4-methylthio-2-oxobutanoate + 7,8-Diaminononanoate (R03231, EC 2.6.1.62). Catalysed by bifunctional dethiobiotin synthetase / spermidine---8-amino-7-oxononanoate transaminase: I312_103003 (91983049).
4. 7,8-Diaminononanoate => Dethiobiotin. ATP + 7,8-Diaminononanoate + CO2 <=> ADP + Orthophosphate + Dethiobiotin (R03182, EC 6.3.3.3). Catalysed by bifunctional dethiobiotin synthetase / spermidine---8-amino-7-oxononanoate transaminase: I312_103003.
5. Dethiobiotin => Biotin. Dethiobiotin + Sulfur donor + 2 S-Adenosyl-L-methionine + 2 e- + 2 H+ <=> Biotin + 2 L-Methionine + 2 5'-Deoxyadenosine (R01078, EC 2.8.1.6). Catalysed by biotin synthase: I312_104072 (91984117).

[Lipoic acid biosynthesis, eukaryotes, octanoyl-ACP => dihydrolipoyl-H (module M00882, complete in this genome)]
1. Octanoyl-[acp] => [Glycine cleavage system H]-N6-octanoyl-L-lysine. Octanoyl-[acp] + Glycine cleavage system H <=> [Glycine cleavage system H]-N6-octanoyl-L-lysine + Acyl-carrier protein (R12428, EC 2.3.1.181). Catalysed by lipoyl(octanoyl) transferase 2: I312_104814 (91984859).
2. [Glycine cleavage system H]-N6-octanoyl-L-lysine => Dihydrolipoylprotein. [Glycine cleavage system H]-N6-octanoyl-L-lysine + [Fe-S] cluster scaffold protein carrying a [4Fe-4S]2+ cluster + 2 S-Adenosyl-L-methionine + 2 Reduced [2Fe-2S] ferredoxin + 8 H+ <=> Dihydrolipoylprotein + [Fe-S] cluster scaffold protein + 2 Hydrogen sulfide + 4 Fe2+ + 2 L-Methionine + 2 5'-Deoxyadenosine + 2 Oxidized [2Fe-2S] ferredoxin (R12424, EC 2.8.1.8). Catalysed by lipoyl synthase: I312_100584 (91980632).

[Tetrahydrofolate biosynthesis, GTP => THF (module M00126, partly present)]
1. GTP => Formamidopyrimidine nucleoside triphosphate. GTP + H2O <=> Formamidopyrimidine nucleoside triphosphate (R00428, EC 3.5.4.16). Catalysed by GTP cyclohydrolase IA: I312_101551 (91981599).
2. Formamidopyrimidine nucleoside triphosphate => 2,5-Diaminopyrimidine nucleoside triphosphate. Formamidopyrimidine nucleoside triphosphate + H2O <=> 2,5-Diaminopyrimidine nucleoside triphosphate + Formate (R05046, EC 3.5.4.16). Catalysed by GTP cyclohydrolase IA: I312_101551.
3. 2,5-Diaminopyrimidine nucleoside triphosphate <=> 2,5-Diamino-6-(5'-triphosphoryl-3',4'-trihydroxy-2'-oxopentyl)-amino-4-oxopyrimidine (R05048, EC 3.5.4.16). Catalysed by GTP cyclohydrolase IA: I312_101551.
4. 2,5-Diamino-6-(5'-triphosphoryl-3',4'-trihydroxy-2'-oxopentyl)-amino-4-oxopyrimidine => 7,8-Dihydroneopterin 3'-triphosphate. 7,8-Dihydroneopterin 3'-triphosphate + H2O <=> 2,5-Diamino-6-(5'-triphosphoryl-3',4'-trihydroxy-2'-oxopentyl)-amino-4-oxopyrimidine (R04639, EC 3.5.4.16). Catalysed by GTP cyclohydrolase IA: I312_101551.
5. 7,8-Dihydroneopterin 3'-triphosphate => Dihydroneopterin phosphate. Reaction R04638. No gene is listed for this step.
6. Dihydroneopterin phosphate => 7,8-Dihydroneopterin. Reaction R04621. No gene is listed for this step.
* Alternative to steps 5-6: 7,8-Dihydroneopterin 3'-triphosphate => 7,8-Dihydroneopterin. 7,8-Dihydroneopterin 3'-triphosphate + 3 H2O <=> 7,8-Dihydroneopterin + 3 Orthophosphate (R04620, EC 3.1.3.1). Catalysed by alkaline phosphatase D: I312_104696 (91984741).
7. 7,8-Dihydroneopterin => 6-(Hydroxymethyl)-7,8-dihydropterin. 7,8-Dihydroneopterin <=> Glycolaldehyde + 6-(Hydroxymethyl)-7,8-dihydropterin (R03504, EC 4.1.2.25). Catalysed by dihydroneopterin aldolase / 2-amino-4-hydroxy-6-hydroxymethyldihydropteridine diphosphokinase / dihydropteroate synthase: I312_102091 (91982139).
8. 6-(Hydroxymethyl)-7,8-dihydropterin => 6-Hydroxymethyl-7,8-dihydropterin diphosphate. ATP + 6-(Hydroxymethyl)-7,8-dihydropterin <=> AMP + 6-Hydroxymethyl-7,8-dihydropterin diphosphate (R03503, EC 2.7.6.3). Catalysed by dihydroneopterin aldolase / 2-amino-4-hydroxy-6-hydroxymethyldihydropteridine diphosphokinase / dihydropteroate synthase: I312_102091.
9. From the product of step 7: 6-(Hydroxymethyl)-7,8-dihydropterin => Dihydropteroate. 6-(Hydroxymethyl)-7,8-dihydropterin + 4-Aminobenzoate <=> Dihydropteroate + H2O (R03066, EC 2.5.1.15). Catalysed by dihydroneopterin aldolase / 2-amino-4-hydroxy-6-hydroxymethyldihydropteridine diphosphokinase / dihydropteroate synthase: I312_102091.
10. From the product of step 8: 6-Hydroxymethyl-7,8-dihydropterin diphosphate => Dihydropteroate. 6-Hydroxymethyl-7,8-dihydropterin diphosphate + 4-Aminobenzoate <=> Diphosphate + Dihydropteroate (R03067, EC 2.5.1.15). Catalysed by dihydroneopterin aldolase / 2-amino-4-hydroxy-6-hydroxymethyldihydropteridine diphosphokinase / dihydropteroate synthase: I312_102091.
11. Dihydropteroate => Dihydrofolate. ATP + Dihydropteroate + L-Glutamate <=> ADP + Orthophosphate + Dihydrofolate (R02237, EC 6.3.2.17). Catalysed by folylpolyglutamate synthase: I312_102171 (91982219).
12. Dihydrofolate <=> Tetrahydrofolate. Tetrahydrofolate + NAD+ <=> Dihydrofolate + NADH + H+ (R00936, EC 1.5.1.3). Catalysed by dihydrofolate reductase: I312_103454 (91983499). Alternatively: Tetrahydrofolate + NADP+ <=> Dihydrofolate + NADPH + H+ (R00939, EC 1.5.1.3). Catalysed by dihydrofolate reductase: I312_103454.

[Riboflavin biosynthesis, fungi, GTP => riboflavin/FMN/FAD (module M00911, partly present)]
1. GTP => 2,5-Diamino-6-(5-phospho-D-ribosylamino)pyrimidin-4(3H)-one. GTP + 4 H2O <=> Formate + 2,5-Diamino-6-(5-phospho-D-ribosylamino)pyrimidin-4(3H)-one + 2 Orthophosphate (R00425, EC 3.5.4.25). Catalysed by GTP cyclohydrolase II: I312_101142 (91981190).
2. 2,5-Diamino-6-(5-phospho-D-ribosylamino)pyrimidin-4(3H)-one => 2,5-Diamino-6-(5-phospho-D-ribitylamino)pyrimidin-4(3H)-one. 2,5-Diamino-6-(5-phospho-D-ribosylamino)pyrimidin-4(3H)-one + NADH + H+ <=> 2,5-Diamino-6-(5-phospho-D-ribitylamino)pyrimidin-4(3H)-one + NAD+ (R09375, EC 1.1.1.302). Catalysed by 2,5-diamino-6-(ribosylamino)-4(3H)-pyrimidinone 5'-phosphate reductase: I312_101075 (91981123). Alternatively: 2,5-Diamino-6-(5-phospho-D-ribosylamino)pyrimidin-4(3H)-one + NADPH + H+ <=> 2,5-Diamino-6-(5-phospho-D-ribitylamino)pyrimidin-4(3H)-one + NADP+ (R09376, EC 1.1.1.302). Catalysed by 2,5-diamino-6-(ribosylamino)-4(3H)-pyrimidinone 5'-phosphate reductase: I312_101075.
3. 2,5-Diamino-6-(5-phospho-D-ribitylamino)pyrimidin-4(3H)-one => 5-Amino-6-(5'-phospho-D-ribitylamino)uracil. Reaction R09377. No gene is listed for this step.
4. 5-Amino-6-(5'-phospho-D-ribitylamino)uracil => 5-Amino-6-(1-D-ribitylamino)uracil. Reaction R07280. No gene is listed for this step.
5. New starting compound: D-Ribulose 5-phosphate => L-3,4-Dihydroxybutan-2-one 4-phosphate. D-Ribulose 5-phosphate <=> L-3,4-Dihydroxybutan-2-one 4-phosphate + Formate (R07281, EC 4.1.99.12). Catalysed by 3,4-dihydroxy 2-butanone 4-phosphate synthase: I312_104222 (91984267).
6. 5-Amino-6-(1-D-ribitylamino)uracil + L-3,4-Dihydroxybutan-2-one 4-phosphate => 6,7-Dimethyl-8-(D-ribityl)lumazine. 5-Amino-6-(1-D-ribitylamino)uracil + L-3,4-Dihydroxybutan-2-one 4-phosphate <=> 6,7-Dimethyl-8-(D-ribityl)lumazine + 2 H2O + Orthophosphate (R04457, EC 2.5.1.78). Catalysed by 6,7-dimethyl-8-ribityllumazine synthase: I312_103943 (91983988).
7. 6,7-Dimethyl-8-(D-ribityl)lumazine => Riboflavin. 2 6,7-Dimethyl-8-(D-ribityl)lumazine <=> Riboflavin + 5-Amino-6-(1-D-ribitylamino)uracil (R00066, EC 2.5.1.9). Catalysed by riboflavin synthase: I312_102301 (91982349).
8. Riboflavin => FMN. ATP + Riboflavin <=> ADP + FMN (R00549, EC 2.7.1.26). Catalysed by riboflavin kinase: I312_102273 (91982321).
9. FMN => FAD. Reaction R00161. No gene is listed for this step.

[Siroheme biosynthesis, glutamyl-tRNA => siroheme (module M00846, partly present)]
1. L-Glutamyl-tRNA(Glu) => (S)-4-Amino-5-oxopentanoate. Reaction R04109. No gene is listed for this step.
2. (S)-4-Amino-5-oxopentanoate => 5-Aminolevulinate. Reaction R02272. No gene is listed for this step.
3. 5-Aminolevulinate => Porphobilinogen. Reaction R00036 (I312_102766), as in step 2 of module M00868.
4. Porphobilinogen => Hydroxymethylbilane. Reaction R00084 (I312_101900), as in step 3 of module M00868.
5. Hydroxymethylbilane => Uroporphyrinogen III. Reaction R03165 (I312_105287), as in step 4 of module M00868.
6. Uroporphyrinogen III => Precorrin 2. 2 S-Adenosyl-L-methionine + Uroporphyrinogen III <=> 2 S-Adenosyl-L-homocysteine + Precorrin 2 (R03194, EC 2.1.1.107). Catalysed by uroporphyrin-III C-methyltransferase: I312_100845 (91980893).
7. Precorrin 2 => Sirohydrochlorin. Precorrin 2 + NAD+ <=> Sirohydrochlorin + NADH + H+ (R03947, EC 1.3.1.76). Catalysed by precorrin-2 dehydrogenase / sirohydrochlorin ferrochelatase: I312_103750 (91983795).
8. Sirohydrochlorin => Siroheme. Siroheme + 2 H+ <=> Fe2+ + Sirohydrochlorin (R02864, EC 4.99.1.4). Catalysed by precorrin-2 dehydrogenase / sirohydrochlorin ferrochelatase: I312_103750.

[Heme biosynthesis, bacteria, glutamyl-tRNA => coproporphyrin III => heme (module M00926, partly present)]
1. L-Glutamyl-tRNA(Glu) => (S)-4-Amino-5-oxopentanoate. Reaction R04109. No gene is listed for this step.
2. (S)-4-Amino-5-oxopentanoate => 5-Aminolevulinate. Reaction R02272. No gene is listed for this step.
3. 5-Aminolevulinate => Porphobilinogen. Reaction R00036 (I312_102766), as in step 2 of module M00868.
4. Porphobilinogen => Hydroxymethylbilane. Reaction R00084 (I312_101900), as in step 3 of module M00868.
5. Hydroxymethylbilane => Uroporphyrinogen III. Reaction R03165 (I312_105287), as in step 4 of module M00868.
6. Uroporphyrinogen III => Coproporphyrinogen III. Reaction R03197 (I312_103055), as in step 5 of module M00868.
7. Coproporphyrinogen III => Coproporphyrin III. Coproporphyrinogen III + 3 Oxygen <=> Coproporphyrin III + 3 Hydrogen peroxide (R04178, EC 1.3.3.15). Catalysed by protoporphyrinogen/coproporphyrinogen III oxidase: I312_105082.
8. Coproporphyrin III => Fe-coproporphyrin III. Fe-coproporphyrin III + 2 H+ <=> Coproporphyrin III + Fe2+ (R11329, EC 4.99.1.9). Catalysed by protoporphyrin/coproporphyrin ferrochelatase: I312_103844.
9. Fe-coproporphyrin III => Heme. Reaction R11522. No gene is listed for this step.

[NAD biosynthesis, tryptophan => quinolinate => NAD (module M00912, partly present)]
1. L-Tryptophan => L-Formylkynurenine. L-Tryptophan + Oxygen <=> L-Formylkynurenine (R00678, EC 1.13.11.52). Catalysed by indoleamine 2,3-dioxygenase: I312_102169 (91982217).
2. L-Formylkynurenine => L-Kynurenine. Reaction R01959. No gene is listed for this step.
3. L-Kynurenine => 3-Hydroxy-L-kynurenine. Reaction R01960. No gene is listed for this step.
4. 3-Hydroxy-L-kynurenine => 3-Hydroxyanthranilate. 3-Hydroxy-L-kynurenine + H2O <=> 3-Hydroxyanthranilate + L-Alanine (R02668, EC 3.7.1.3). Catalysed by kynureninase: I312_102085 (91982133).
5. 3-Hydroxyanthranilate => 2-Amino-3-carboxymuconate semialdehyde. 3-Hydroxyanthranilate + Oxygen <=> 2-Amino-3-carboxymuconate semialdehyde (R02665, EC 1.13.11.6). Catalysed by 3-hydroxyanthranilate 3,4-dioxygenase: I312_101615 (91981663).
6. 2-Amino-3-carboxymuconate semialdehyde => Quinolinate. Quinolinate + H2O <=> 2-Amino-3-carboxymuconate semialdehyde (R04293). Non-enzymatic.
7. Quinolinate => Nicotinate D-ribonucleotide. Nicotinate D-ribonucleotide + Diphosphate + CO2 <=> Quinolinate + 5-Phospho-alpha-D-ribose 1-diphosphate (R03348, EC 2.4.2.19). Catalysed by nicotinate-nucleotide pyrophosphorylase (carboxylating): I312_102084 (91982132).
8. Nicotinate D-ribonucleotide => Deamino-NAD+. ATP + Nicotinate D-ribonucleotide <=> Diphosphate + Deamino-NAD+ (R03005, EC 2.7.7.1, 2.7.7.18). Catalysed by nicotinamide mononucleotide adenylyltransferase: I312_103701 (91983746).
9. Deamino-NAD+ => NAD+. ATP + Deamino-NAD+ + L-Glutamine + H2O <=> AMP + Diphosphate + NAD+ + L-Glutamate (R00257, EC 6.3.5.1). Catalysed by NAD+ synthase (glutamine-hydrolysing): I312_105283 (91985328).

[Ascorbate biosynthesis, animals, glucose-1P => ascorbate (module M00129, partly present)]
1. D-Glucose 1-phosphate => UDP-glucose. UTP + D-Glucose 1-phosphate <=> Diphosphate + UDP-glucose (R00289, EC 2.7.7.9). Catalysed by UTP--glucose-1-phosphate uridylyltransferase: I312_102054 (91982102).
2. UDP-glucose => UDP-glucuronate. UDP-glucose + H2O + 2 NAD+ <=> UDP-glucuronate + 2 NADH + 2 H+ (R00286, EC 1.1.1.22). Catalysed by UDPglucose 6-dehydrogenase: I312_100816 (91980864).
3. UDP-glucuronate => beta-D-Glucuronoside. Reaction R01383. No gene is listed for this step.
4. beta-D-Glucuronoside => D-Glucuronate. Reaction R01478. No gene is listed for this step.
5. D-Glucuronate => L-Gulonate. L-Gulonate + NADP+ <=> D-Glucuronate + NADPH + H+ (R01481, EC 1.1.1.2). Catalysed by alcohol dehydrogenase (NADP+): I312_102204 (91982252), I312_105236 (91985281), I312_105246 (91985291).
6. L-Gulonate => L-Gulono-1,4-lactone. L-Gulono-1,4-lactone + H2O <=> L-Gulonate (R02933, EC 3.1.1.17). Catalysed by gluconolactonase: I312_103464 (91983509).
7. L-Gulono-1,4-lactone => Ascorbate. L-Gulono-1,4-lactone + Oxygen <=> L-xylo-Hexulonolactone + Hydrogen peroxide (R03184, EC 1.1.3.8). Catalysed by L-gulonolactone oxidase: I312_106460 (91986503). Then: Ascorbate <=> L-xylo-Hexulonolactone (R00647). Non-enzymatic. Alternatively: L-Gulono-1,4-lactone + Oxygen <=> Ascorbate + Hydrogen peroxide (R10053, EC 1.1.3.8). Catalysed by L-gulonolactone oxidase: I312_106460.

[Coenzyme A biosynthesis, pantothenate => CoA (module M00120, partly present)]
1. Pantothenate => D-4'-Phosphopantothenate. ATP + Pantothenate <=> ADP + D-4'-Phosphopantothenate (R03018, EC 2.7.1.33). Catalysed by type II pantothenate kinase: I312_102167 (91982215).
2. D-4'-Phosphopantothenate => (R)-4'-Phosphopantothenoyl-L-cysteine. ATP + D-4'-Phosphopantothenate + L-Cysteine <=> AMP + Diphosphate + (R)-4'-Phosphopantothenoyl-L-cysteine (R04230, EC 6.3.2.51). Catalysed by phosphopantothenate---cysteine ligase (ATP): I312_104486 (91984531).
3. (R)-4'-Phosphopantothenoyl-L-cysteine => Pantetheine 4'-phosphate. (R)-4'-Phosphopantothenoyl-L-cysteine <=> Pantetheine 4'-phosphate + CO2 (R03269, EC 4.1.1.36). Catalysed by phosphopantothenoylcysteine decarboxylase: I312_102683 (91982730), I312_106769 (91986812).
4. Pantetheine 4'-phosphate => Dephospho-CoA. Reaction R03035. No gene is listed for this step.
5. Dephospho-CoA => CoA. ATP + Dephospho-CoA <=> ADP + CoA (R00130, EC 2.7.1.24). Catalysed by dephospho-CoA kinase: I312_102092 (91982140).

[Pantothenate biosynthesis, valine/L-aspartate => pantothenate (module M00119, partly present)]
1. L-Valine <=> 3-Methyl-2-oxobutanoic acid. L-Valine + 2-Oxoglutarate <=> 3-Methyl-2-oxobutanoic acid + L-Glutamate (R01214, EC 2.6.1.42). Catalysed by branched-chain amino acid aminotransferase: I312_105865 (91985910), I312_106532 (91986575).
2. 3-Methyl-2-oxobutanoic acid => 2-Dehydropantoate. Reaction R01226. No gene is listed for this step.
3. 2-Dehydropantoate => (R)-Pantoate. (R)-Pantoate + NADP+ <=> 2-Dehydropantoate + NADPH + H+ (R02472, EC 1.1.1.169). Catalysed by 2-dehydropantoate 2-reductase: I312_103910 (91983955), I312_105656 (91985701).
4. New starting compound: L-Aspartate => beta-Alanine. Reaction R00489. No gene is listed for this step.
5. (R)-Pantoate + beta-Alanine => Pantothenate. ATP + (R)-Pantoate + beta-Alanine <=> AMP + Diphosphate + Pantothenate (R02473, EC 6.3.2.1). Catalysed by pantoate--beta-alanine ligase: I312_103566 (91983611).

[Glutathione biosynthesis, glutamate => glutathione (module M00118, partly present)]
1. L-Glutamate => gamma-L-Glutamyl-L-cysteine. ATP + L-Glutamate + L-Cysteine <=> ADP + Orthophosphate + gamma-L-Glutamyl-L-cysteine (R00894, EC 6.3.2.2). Catalysed by glutamate---cysteine ligase catalytic subunit: I312_106598 (91986641).
2. gamma-L-Glutamyl-L-cysteine => Glutathione. ATP + gamma-L-Glutamyl-L-cysteine + Glycine <=> ADP + Orthophosphate + Glutathione (R00497, EC 6.3.2.3). Catalysed by glutathione synthase: I312_100082 (91980130).

[Further reactions]
* L-Glutamate => L-Glutamyl-tRNA(Glu). tRNA(Glu) + L-Glutamate + ATP <=> L-Glutamyl-tRNA(Glu) + Diphosphate + AMP (R05578, EC 6.1.1.17). Catalysed by glutamyl-tRNA synthetase: I312_103679 (91983724), I312_105440 (91985485).
* 4-Amino-2-methyl-5-(phosphooxymethyl)pyrimidine => 4-Amino-5-hydroxymethyl-2-methylpyrimidine diphosphate. ATP + 4-Amino-2-methyl-5-(phosphooxymethyl)pyrimidine <=> ADP + 4-Amino-5-hydroxymethyl-2-methylpyrimidine diphosphate (R04509, EC 2.7.4.7). Catalysed by hydroxymethylpyrimidine/phosphomethylpyrimidine kinase / thiaminase: I312_104701 (91984746).
* 4-Amino-5-hydroxymethyl-2-methylpyrimidine diphosphate + 2-(2-Carboxy-4-methylthiazol-5-yl)ethyl phosphate => Thiamin monophosphate. 4-Amino-5-hydroxymethyl-2-methylpyrimidine diphosphate + 2-(2-Carboxy-4-methylthiazol-5-yl)ethyl phosphate <=> Thiamin monophosphate + Diphosphate + CO2 (R10712, EC 2.5.1.3). Catalysed by thiamine-phosphate diphosphorylase / hydroxyethylthiazole kinase: I312_103192 (91983237).
* 4-Hydroxy-3-polyprenylbenzoate => 2-Polyprenylphenol. 2-Polyprenylphenol + CO2 <=> 4-Hydroxy-3-polyprenylbenzoate (R04985, EC 4.1.1.98). Catalysed by flavin prenyltransferase: I312_104768 (91984813).
* D-Fructose 6-phosphate => D-Mannose 6-phosphate. D-Mannose 6-phosphate <=> D-Fructose 6-phosphate (R00772, EC 5.3.1.8). Catalysed by mannose-6-phosphate isomerase: I312_103274 (91983319), I312_103473 (91983518).
* D-Mannose 6-phosphate <=> D-Mannose 1-phosphate (R01818, EC 5.4.2.8). Catalysed by phosphomannomutase: I312_106137 (91986180).
* D-Mannose 1-phosphate => GDP-mannose. GTP + D-Mannose 1-phosphate <=> Diphosphate + GDP-mannose (R00885, EC 2.7.7.13). Catalysed by mannose-1-phosphate guanylyltransferase: I312_101983 (91982031), I312_104962 (91985007).
* 2-Oxo-3-hydroxy-4-phosphobutanoate <=> O-Phospho-4-hydroxy-L-threonine. O-Phospho-4-hydroxy-L-threonine + 2-Oxoglutarate <=> 2-Oxo-3-hydroxy-4-phosphobutanoate + L-Glutamate (R05085, EC 2.6.1.52). Catalysed by phosphoserine aminotransferase: I312_105593 (91985638).
* Pyridoxine phosphate => Pyridoxal phosphate. Pyridoxine phosphate + Oxygen <=> Hydrogen peroxide + Pyridoxal phosphate (R00278, EC 1.4.3.5). Catalysed by pyridoxamine 5'-phosphate oxidase: I312_103467 (91983512), I312_105638 (91985683).
* Thiamine => Thiamin diphosphate. ATP + Thiamine <=> AMP + Thiamin diphosphate (R00619, EC 2.7.6.2). Catalysed by thiamine pyrophosphokinase: I312_106271 (91986314).
* 3-Aminopropanal => beta-Alanine. 3-Aminopropanal + NAD+ + H2O <=> beta-Alanine + NADH + H+ (R00904, EC 1.2.1.3). Catalysed by aldehyde dehydrogenase (NAD+): I312_100469 (91980517), I312_100664 (91980712), I312_104065 (91984110), I312_106401 (91986444).
* 8-Amino-7-(carboxyamino)nonanoate => Dethiobiotin. 8-Amino-7-(carboxyamino)nonanoate + ATP <=> Dethiobiotin + ADP + Orthophosphate (R12934, EC 6.3.3.3). Catalysed by bifunctional dethiobiotin synthetase / spermidine---8-amino-7-oxononanoate transaminase: I312_103003.
* Tetrahydrofolate => 5,10-Methylenetetrahydrofolate. 5,10-Methylenetetrahydrofolate + Glycine + H2O <=> Tetrahydrofolate + L-Serine (R00945, EC 2.1.2.1). Catalysed by glycine hydroxymethyltransferase: I312_100037 (91980085).
* [Lipoyl-carrier protein E2]-N6-octanoyl-L-lysine => Enzyme N6-(dihydrolipoyl)lysine. [Lipoyl-carrier protein E2]-N6-octanoyl-L-lysine + [Fe-S] cluster scaffold protein carrying a [4Fe-4S]2+ cluster + 2 S-Adenosyl-L-methionine + 2 Reduced [2Fe-2S] ferredoxin + 8 H+ <=> Enzyme N6-(dihydrolipoyl)lysine + [Fe-S] cluster scaffold protein + 2 Hydrogen sulfide + 4 Fe2+ + 2 L-Methionine + 2 5'-Deoxyadenosine + 2 Oxidized [2Fe-2S] ferredoxin (R12423, EC 2.8.1.8). Catalysed by lipoyl synthase: I312_100584.
* D-Ribose 5-phosphate + D-Glyceraldehyde 3-phosphate + L-Glutamine => Pyridoxal phosphate. D-Ribose 5-phosphate + D-Glyceraldehyde 3-phosphate + L-Glutamine <=> Pyridoxal phosphate + L-Glutamate + 3 H2O + Orthophosphate (R10089, EC 4.3.3.6). Catalysed by pyridoxal 5'-phosphate synthase pdxS subunit: I312_105525 (91985570); pyridoxal 5'-phosphate synthase pdxT subunit: I312_105404 (91985449).
* Chorismate => 4-Amino-4-deoxychorismate. Chorismate + L-Glutamine <=> 4-Amino-4-deoxychorismate + L-Glutamate (R01716, EC 2.6.1.85). Catalysed by para-aminobenzoate synthetase: I312_101163 (91981211).
* 4-Amino-4-deoxychorismate => 4-Aminobenzoate. 4-Amino-4-deoxychorismate <=> 4-Aminobenzoate + Pyruvate (R05553, EC 4.1.3.38). Catalysed by 4-amino-4-deoxychorismate lyase: I312_104920 (91984965).
* Phylloquinone => Phylloquinol. Phylloquinone + NADH + H+ <=> Phylloquinol + NAD+ (R03816, EC 1.6.5.2). Catalysed by NAD(P)H dehydrogenase (quinone): I312_101475 (91981523), I312_101490 (91981538).
* Heme => Heme O. Heme + H2O + trans,trans-Farnesyl diphosphate <=> Heme O + Diphosphate (R07411, EC 2.5.1.141). Catalysed by heme o synthase: I312_100630 (91980678).
* Heme O => Heme A. Heme O + H2O + 2 Acceptor <=> Heme A + 2 Reduced acceptor (R07412, EC 1.17.99.9). Catalysed by heme a synthase: I312_105920 (91985964).
* GTP => 7,8-Dihydroneopterin 3'-triphosphate. GTP + H2O <=> 7,8-Dihydroneopterin 3'-triphosphate + Formate (R00424, EC 3.5.4.16). Catalysed by GTP cyclohydrolase IA: I312_101551.
* 4-Methyl-5-(2-phosphooxyethyl)thiazole + 4-Amino-5-hydroxymethyl-2-methylpyrimidine diphosphate => Thiamin monophosphate. 4-Amino-5-hydroxymethyl-2-methylpyrimidine diphosphate + 4-Methyl-5-(2-phosphooxyethyl)thiazole <=> Diphosphate + Thiamin monophosphate (R03223, EC 2.5.1.3). Catalysed by thiamine-phosphate diphosphorylase / hydroxyethylthiazole kinase: I312_103192.
* Menaquinone => Menaquinol. Menaquinone + H+ + NADH <=> Menaquinol + NAD+ (R02964, EC 1.6.5.2). Catalysed by NAD(P)H dehydrogenase (quinone): I312_101475, I312_101490.
* NAD+ => NADP+. ATP + NAD+ <=> ADP + NADP+ (R00104, EC 2.7.1.23). Catalysed by NAD+ kinase: I312_103276 (91983321), I312_103278 (91983323).
* Dihydrofolate <=> Folate. Dihydrofolate + NAD+ <=> Folate + NADH + H+ (R02235, EC 1.5.1.3). Catalysed by dihydrofolate reductase: I312_103454.
* Folate => Tetrahydrofolate. Tetrahydrofolate + 2 NAD+ <=> Folate + 2 NADH + 2 H+ (R00937, EC 1.5.1.3). Catalysed by dihydrofolate reductase: I312_103454.
* Tetrahydrofolate <=> THF-L-glutamate. ATP + Tetrahydrofolate + L-Glutamate <=> ADP + Orthophosphate + THF-L-glutamate (R00942, EC 6.3.2.17). Catalysed by folylpolyglutamate synthase: I312_102171.
* Folate => Tetrahydrofolate. Tetrahydrofolate + 2 NADP+ <=> Folate + 2 NADPH + 2 H+ (R00940, EC 1.5.1.3). Catalysed by dihydrofolate reductase: I312_103454.
* Dihydrofolate <=> Folate. Dihydrofolate + NADP+ <=> Folate + NADPH + H+ (R02236, EC 1.5.1.3). Catalysed by dihydrofolate reductase: I312_103454.
* Thiamine => 5-(2-Hydroxyethyl)-4-methylthiazole + 4-Amino-5-hydroxymethyl-2-methylpyrimidine. Thiamine + H2O <=> 4-Amino-5-hydroxymethyl-2-methylpyrimidine + 5-(2-Hydroxyethyl)-4-methylthiazole + H+ (R02133, EC 3.5.99.2). Catalysed by hydroxymethylpyrimidine/phosphomethylpyrimidine kinase / thiaminase: I312_104701.
* 4-Amino-5-hydroxymethyl-2-methylpyrimidine => 4-Amino-2-methyl-5-(phosphooxymethyl)pyrimidine. ATP + 4-Amino-5-hydroxymethyl-2-methylpyrimidine <=> ADP + 4-Amino-2-methyl-5-(phosphooxymethyl)pyrimidine (R03471, EC 2.7.1.49). Catalysed by hydroxymethylpyrimidine/phosphomethylpyrimidine kinase / thiaminase: I312_104701.
* 5-(2-Hydroxyethyl)-4-methylthiazole => 4-Methyl-5-(2-phosphooxyethyl)thiazole. ATP + 5-(2-Hydroxyethyl)-4-methylthiazole <=> ADP + 4-Methyl-5-(2-phosphooxyethyl)thiazole (R04448, EC 2.7.1.50). Catalysed by thiamine-phosphate diphosphorylase / hydroxyethylthiazole kinase: I312_103192.
* Enzyme N6-(dihydrolipoyl)lysine <=> Enzyme N6-(lipoyl)lysine. Enzyme N6-(dihydrolipoyl)lysine + NAD+ <=> Enzyme N6-(lipoyl)lysine + NADH + H+ (R07618, EC 1.8.1.4). Catalysed by dihydrolipoyl dehydrogenase: I312_103591 (91983636).
* Pyridoxal <=> Pyridoxal phosphate. Pyridoxal phosphate + H2O <=> Pyridoxal + Orthophosphate (R00173, EC 3.1.3.74). Catalysed by pyridoxal phosphate phosphatase PHOSPHO2: I312_103198 (91983243).
* Pyridoxal <=> Pyridoxal phosphate. ATP + Pyridoxal <=> ADP + Pyridoxal phosphate (R00174, EC 2.7.1.35). Catalysed by pyridoxine kinase: I312_100578 (91980626).
* L-Methionine => S-Adenosyl-L-methionine. Orthophosphate + Diphosphate + S-Adenosyl-L-methionine <=> ATP + L-Methionine + H2O (R00177, EC 2.5.1.6). Catalysed by S-adenosylmethionine synthetase: I312_101305 (91981353), I312_102843 (91982889).
* Nicotinamide => Nicotinate. Nicotinamide + H2O <=> Nicotinate + Ammonia (R01268, EC 3.5.1.19). Catalysed by nicotinamidase: I312_100912 (91980960).
* Nicotinate => Nicotinate D-ribonucleotide. Nicotinate D-ribonucleotide + Diphosphate + ADP + Orthophosphate <=> Nicotinate + 5-Phospho-alpha-D-ribose 1-diphosphate + ATP + H2O + H+ (R01724, EC 6.3.4.21). Catalysed by nicotinate phosphoribosyltransferase: I312_100657 (91980705).
* Pyridoxine <=> Pyridoxine phosphate. ATP + Pyridoxine <=> ADP + Pyridoxine phosphate (R01909, EC 2.7.1.35). Catalysed by pyridoxine kinase: I312_100578.
* Pyridoxine <=> Pyridoxine phosphate. Pyridoxine + Orthophosphate <=> Pyridoxine phosphate + H2O (R01911, EC 3.1.3.74). Catalysed by pyridoxal phosphate phosphatase PHOSPHO2: I312_103198.
* L-Cysteine => [Enzyme]-S-sulfanylcysteine. [Enzyme]-cysteine + L-Cysteine <=> [Enzyme]-S-sulfanylcysteine + L-Alanine (R07460, EC 2.8.1.7). Catalysed by cysteine desulfurase: I312_103560 (91983605).
* Octanoic acid => [Lipoyl-carrier protein E2]-N6-octanoyl-L-lysine. ATP + Octanoic acid + Lipoyl-carrier protein E2 <=> [Lipoyl-carrier protein E2]-N6-octanoyl-L-lysine + AMP + Diphosphate (R12429, EC 6.3.1.20). Catalysed by lipoate---protein ligase: I312_102909 (91982955).
* 7,8-Dihydrobiopterin => Tetrahydrobiopterin. Tetrahydrobiopterin + NADP+ <=> 7,8-Dihydrobiopterin + NADPH + H+ (R11765, EC 1.5.1.3). Catalysed by dihydrofolate reductase: I312_103454.
* THF-polyglutamate <=> THF-polyglutamate. ATP + THF-polyglutamate(n) + L-Glutamate <=> ADP + Orthophosphate + THF-polyglutamate(n+1) (R04241, EC 6.3.2.17). Catalysed by folylpolyglutamate synthase: I312_102171.

[Modules complete in this genome]
* Ubiquinone biosynthesis, eukaryotes, 4-hydroxybenzoate + polyprenyl-PP => ubiquinone (M00128)
* Adenine ribonucleotide biosynthesis, IMP => ADP,ATP (M00049)
* De novo pyrimidine biosynthesis, glutamine (+ PRPP) => UMP (M00051)
* Pyrimidine ribonucleotide biosynthesis, UMP => UDP/UTP,CDP/CTP (M00052)
* Biotin biosynthesis, pimeloyl-ACP/CoA => biotin (M00123)
* Heme biosynthesis, animals and fungi, glycine => heme (M00868)
* Lipoic acid biosynthesis, eukaryotes, octanoyl-ACP => dihydrolipoyl-H (M00882)
* Pyridoxal phosphate biosynthesis, R5P + glyceraldehyde-3P + glutamine => pyridoxal-P (M00916)
